One subsystem of ecoli_but (nlarusstone/cf_fba), a genome-scale metabolic model of Escherichia coli str. K-12 substr. MG1655: 40 reactions and 41 genes.
The model file names no subsystems; reactions are grouped by the subsystem or pathway that their identifiers have in BiGG, VMH, KEGG or MetaCyc, so a group may be only a fragment of its pathway.

1. acetylornithine deacetylase, EC 3.5.1.14, 3.5.1.16
   N2-Acetyl-L-ornithine + H2O -> Acetate + Ornithine  (cytoplasm)
   Genes: argE [b3957]

2. ornithine carbamoyltransferase, EC 2.1.3.3
   Carbamoyl phosphate + Ornithine <-> L-Citrulline + H+ + Phosphate  (cytoplasm)
   Genes: argI [b4254] or argF [b0273]

3. argininosuccinate synthase, EC 6.3.4.5
   L-Aspartate + ATP + L-Citrulline -> AMP + N(omega)-(L-Arginino)succinate + H+ + Diphosphate  (cytoplasm)
   Genes: argG [b3172]

4. argininosuccinate lyase, EC 4.3.2.1
   N(omega)-(L-Arginino)succinate <-> L-Arginine + Fumarate  (cytoplasm)
   Genes: argH [b3960]

5. arginine decarboxylase, EC 4.1.1.19
   L-Arginine + H+ -> Agmatine + CO2  (cytoplasm)
   Genes: adiA [b4117]

6. agmatinase, EC 3.5.3.11
   Agmatine + H2O -> Putrescine + Urea  (cytoplasm)
   Genes: speB [b2937]

7. Putrescine Transaminase, EC 2.6.1.29, 2.6.1.82
   2-Oxoglutarate + Putrescine -> 4-Aminobutanal + L-Glutamate  (cytoplasm)
   Genes: patA [b3073]

8. Aminobutyraldehyde dehydrogenase, EC 1.2.1.-, 1.2.1.19, 1.2.1.3
   4-Aminobutanal + H2O + NAD+ -> 4-Aminobutanoate + 2 H+ + NADH  (cytoplasm)
   Genes: patD [b1444]

9. 4-aminobutyrate transaminase, EC 2.6.1.19
   4-Aminobutanoate + 2-Oxoglutarate -> L-Glutamate + Succinic semialdehyde  (cytoplasm)
   Genes: gabT [b2662] or puuE [b1302]

10. N-acetylglutamate synthase, EC 2.3.1.1
   Acetyl-CoA + L-Glutamate -> N-Acetyl-L-glutamate + CoA + H+  (cytoplasm)
   Genes: argA [b2818]

11. acetylglutamate kinase, EC 2.7.2.8
   N-Acetyl-L-glutamate + ATP -> N-Acetyl-L-glutamyl 5-phosphate + ADP  (cytoplasm)
   Genes: argB [b3959]

12. N-acetyl-g-glutamyl-phosphate reductase, EC 1.2.1.38
   N-Acetyl-L-glutamate 5-semialdehyde + NADP+ + Phosphate <-> N-Acetyl-L-glutamyl 5-phosphate + H+ + NADPH  (cytoplasm)
   Genes: argC [b3958]

13. acetylornithine transaminase, EC 2.6.1.11
   N2-Acetyl-L-ornithine + 2-Oxoglutarate <-> N-Acetyl-L-glutamate 5-semialdehyde + L-Glutamate  (cytoplasm)
   Genes: astC [b1748] or argD [b3359]

14. N-acetylornithine deacetylase
   N-Acetyl-L-glutamate 5-semialdehyde + H2O -> Acetate + L-Glutamate 5-semialdehyde  (cytoplasm)
   Genes: argE [b3957]

15. L-glutamate 5-semialdehyde dehydratase (spontaneous)
   L-Glutamate 5-semialdehyde -> 1-Pyrroline-5-carboxylate + H2O + H+  (cytoplasm)
   Genes: none (spontaneous)

16. 1-pyrroline-5-carboxylate dehydrogenase, EC 1.2.1.88, 1.5.1.12
   1-Pyrroline-5-carboxylate + 2 H2O + NAD+ -> L-Glutamate + H+ + NADH  (cytoplasm)
   Genes: putA [b1014]

17. glutamate 5-kinase, EC 2.7.2.11
   ATP + L-Glutamate -> ADP + L-Glutamate 5-phosphate  (cytoplasm)
   Genes: proB [b0242]

18. glutamate-5-semialdehyde dehydrogenase, EC 1.2.1.41
   L-Glutamate 5-phosphate + H+ + NADPH -> L-Glutamate 5-semialdehyde + NADP+ + Phosphate  (cytoplasm)
   Genes: proA [b0243]

19. pyrroline-5-carboxylate reductase, EC 1.5.1.2
   1-Pyrroline-5-carboxylate + 2 H+ + NADPH -> NADP+ + L-Proline  (cytoplasm)
   Genes: proC [b0386]

20. Proline dehydrogenase, EC 1.5.-.-, 1.5.99.8
   FAD + L-Proline -> 1-Pyrroline-5-carboxylate + FADH2 + H+  (cytoplasm)
   Genes: putA [b1014]

21. gamma-hydroxybutyrate dehydrogenase (NADH), EC 1.1.1.61
   H+ + NADH + Succinic semialdehyde <-> gamma-hydroxybutyrate + NAD+  (cytoplasm)
   Genes: yihU [b3882]

22. succinate-semialdehyde dehydrogenase (NAD), EC 1.2.1.16, 1.2.1.24
   H2O + NAD+ + Succinic semialdehyde -> 2 H+ + NADH + Succinate  (cytoplasm)
   Genes: sad [b1525]

23. succinate-semialdehyde dehydrogenase (NADP), EC 1.2.1.16, 1.2.1.79
   H2O + NADP+ + Succinic semialdehyde -> 2 H+ + NADPH + Succinate  (cytoplasm)
   Genes: gabD [b2661] or sad [b1525]

24. spermidine synthase, EC 2.5.1.16
   S-Adenosylmethioninamine + Putrescine -> 5-Methylthioadenosine + H+ + Spermidine  (cytoplasm)
   Genes: speE [b0121]

25. methylthioadenosine nucleosidase, EC 3.2.2.16, 3.2.2.9
   5-Methylthioadenosine + H2O -> 5-Methylthio-D-ribose + Adenine  (cytoplasm)
   Genes: mtn [b0159]

26. Glutathionylspermidine synthetase, EC 6.3.1.8, 6.3.1.9
   ATP + Reduced glutathione + Spermidine -> ADP + Glutathionylspermidine + H+ + Phosphate  (cytoplasm)
   Genes: gss [b2988]

27. Glutathionylspermidine amidase, EC 3.5.1.-, 3.5.1.78
   Glutathionylspermidine + H2O -> Reduced glutathione + Spermidine  (cytoplasm)
   Genes: gss [b2988]

28. Spermidine acetyltransferase, EC 2.3.1.57
   Acetyl-CoA + Spermidine -> N1-Acetylspermidine + CoA + H+  (cytoplasm)
   Genes: speG [b1584]

29. Spermidine acetyltransferase (N8), EC 2.3.1.57, 2.6.1.29
   Acetyl-CoA + Spermidine -> CoA + H+ + N8-Acetylspermidine  (cytoplasm)
   Genes: speG [b1584]

30. Arginine succinyltransferase, EC 2.3.1.109
   L-Arginine + Succinyl-CoA -> CoA + H+ + N2-Succinyl-L-arginine  (cytoplasm)
   Genes: astA [b1747]

31. Succinylarginine dihydrolase, EC 3.5.3.23
   2 H2O + 2 H+ + N2-Succinyl-L-arginine -> CO2 + 2 Ammonium + N2-Succinyl-L-ornithine  (cytoplasm)
   Genes: astB [b1745]

32. Succinylornithine transaminase, EC 2.6.1.81
   2-Oxoglutarate + N2-Succinyl-L-ornithine -> L-Glutamate + N2-Succinyl-L-glutamate 5-semialdehyde  (cytoplasm)
   Genes: astC [b1748]

33. Succinylglutamic semialdehyde dehydrogenase, EC 1.2.1.71
   H2O + NAD+ + N2-Succinyl-L-glutamate 5-semialdehyde -> 2 H+ + NADH + N2-Succinyl-L-glutamate  (cytoplasm)
   Genes: astD [b1746]

34. Succinylglutamate desuccinylase, EC 3.5.1.96
   H2O + N2-Succinyl-L-glutamate -> L-Glutamate + Succinate  (cytoplasm)
   Genes: astE [b1744]

35. Ornithine Decarboxylase, EC 4.1.1.17
   H+ + Ornithine -> CO2 + Putrescine  (cytoplasm)
   Genes: speC [b2965] or speF [b0693]

36. adenosylmethionine decarboxylase, EC 4.1.1.50
   S-Adenosyl-L-methionine + H+ -> S-Adenosylmethioninamine + CO2  (cytoplasm)
   Genes: speD [b0120]

37. aminopropylcadaverine synthase, EC 2.5.1, 2.5.1.16
   1,5-Diaminopentane + S-Adenosylmethioninamine -> 5-Methylthioadenosine + H+ + N-3-aminopropyl-1,5-diaminopentane  (cytoplasm)
   Genes: speE [b0121]

38. aminopeptidase (pro-gly)
   H2O + L-Prolinylglycine -> Glycine + L-Proline  (cytoplasm)
   Genes: pepA [b4260] or pepD [b0237] or pepB [b2523] or pepN [b0932]

39. arginine decarboxylase, EC 4.1.1.19
   L-Arginine + H+ -> Agmatine + CO2  (periplasm)
   Genes: speA [b2938]

40. carbamoyl-phosphate synthase (glutamine-hydrolysing), EC 6.3.5.5
   2 ATP + L-Glutamine + H2O + Bicarbonate -> 2 ADP + Carbamoyl phosphate + L-Glutamate + 2 H+ + Phosphate  (cytoplasm)
   Genes: carA [b0032] and carB [b0033]

Genes: gabT, puuE, patD, argB, argA, argE, astC, argD, speD, speB, argC, pepA, pepD, pepB, pepN, speE, adiA, speA, argH, argG, astA, carA, carB, proA, yihU, proB, gss, mtn, argI, argF, speC, speF, putA, proC, patA, astB, astE, astD, speG, sad, gabD

Subsystem: Arginine and proline metabolism